A KEGG organism pathway
Organism: Nostoc flagelliforme (Prokaryotes > Bacteria > Cyanobacteriota > Nostoc) (part 6 of 7)
Projected from a reference pathway through KEGG orthologs, so not all of it need apply to this organism.

## Further reactions
  Sulfate <=> Adenylyl sulfate. ADP + Sulfate <=> Orthophosphate + Adenylyl sulfate (R00530, EC 2.7.7.5). Catalysed by sulfate adenylyltransferase (ADP) / ATP adenylyltransferase: COO91_05391.
  Adenylyl sulfate <=> P1,P4-Bis(5'-adenosyl)tetraphosphate. Adenylyl sulfate + ATP <=> Sulfate + P1,P4-Bis(5'-adenosyl)tetraphosphate (R01618, EC 2.7.7.53). Catalysed by sulfate adenylyltransferase (ADP) / ATP adenylyltransferase: COO91_05391.
  Adenosine <=> Adenine. Adenosine + Orthophosphate <=> Adenine + alpha-D-Ribose 1-phosphate (R01561, EC 2.4.2.1). Catalysed by purine-nucleoside/S-methyl-5'-thioadenosine phosphorylase / adenosine deaminase: COO91_06667.
  AMP <=> Adenine. AMP + Diphosphate <=> Adenine + 5-Phospho-alpha-D-ribose 1-diphosphate (R00190, EC 2.4.2.7). Catalysed by adenine phosphoribosyltransferase: COO91_02314.
  P1,P4-Bis(5'-adenosyl)tetraphosphate <=> ADP. ADP + ATP <=> Orthophosphate + P1,P4-Bis(5'-adenosyl)tetraphosphate (R00126, EC 2.7.7.53). Catalysed by sulfate adenylyltransferase (ADP) / ATP adenylyltransferase: COO91_05391.
  ATP <=> 3',5'-Cyclic AMP. ATP <=> 3',5'-Cyclic AMP + Diphosphate (R00089, EC 4.6.1.1). Catalysed by adenylate cyclase: COO91_00426, COO91_01064, COO91_03898, COO91_06033, COO91_07014.
  ATP <=> dATP. dATP + Thioredoxin disulfide + H2O <=> ATP + Thioredoxin (R02014, EC 1.17.4.2). Catalysed by ribonucleotide reductase, class II: COO91_06145.
  dATP <=> dADP. dATP + Pyruvate <=> dADP + Phosphoenolpyruvate (R01138, EC 2.7.1.40). Catalysed by pyruvate kinase: COO91_00218, COO91_04750.
  dADP <=> dAMP. ATP + dAMP <=> ADP + dADP (R01547, EC 2.7.4.3). Catalysed by adenylate kinase: COO91_03263, COO91_06609.
  dAMP <=> Deoxyadenosine. dAMP + H2O <=> Deoxyadenosine + Orthophosphate (R02088, EC 3.1.3.5). Catalysed by 5'/3'-nucleotidase: COO91_02180, COO91_02241; 5'-nucleotidase / UDP-sugar diphosphatase: COO91_08785.
  Deoxyadenosine <=> Deoxyinosine. Deoxyadenosine + H2O <=> Deoxyinosine + Ammonia (R02556, EC 3.5.4.4). Catalysed by adenosine deaminase: COO91_06284.
  Dimethyl sulfone <=> Methanesulfonic acid. Dimethyl sulfone + 2 Reduced FMN + 2 Oxygen <=> Methanesulfonic acid + Formaldehyde + 2 FMN + 2 H2O (R10203, EC 1.14.14.35). Catalysed by dimethylsulfone monooxygenase: COO91_08519, COO91_08522.
  Methanesulfonic acid <=> Sulfite. Methanesulfonic acid + Reduced FMN + Oxygen <=> FMN + Sulfite + H2O + Formaldehyde (R10206, EC 1.14.14.34, 1.14.14.5). Catalysed by FMN reductase: COO91_07984; alkanesulfonate monooxygenase: COO91_00685, COO91_01198, COO91_07923, COO91_07982, COO91_08770, COO91_10198, COO91_10201.
  Cob(I)yrinate a,c diamide <=> Adenosyl cobyrinate a,c diamide. Cob(I)yrinate a,c diamide + ATP <=> Adenosyl cobyrinate a,c diamide + Triphosphate (R05220, EC 2.5.1.17). Catalysed by cob(I)alamin adenosyltransferase: COO91_03264; cob(I)alamin adenosyltransferase: COO91_04226, COO91_06186.
  Phytyl diphosphate <=> Geranylgeranyl diphosphate. Geranylgeranyl diphosphate + 3 H+ + 3 NADPH <=> Phytyl diphosphate + 3 NADP+ (R02063, EC 1.3.1.83). Catalysed by geranylgeranyl diphosphate/geranylgeranyl-bacteriochlorophyllide a reductase: COO91_03837.
  1-(5'-Phosphoribosyl)-5-amino-4-imidazolecarboxamide <=> 5-Amino-4-imidazolecarboxyamide. 1-(5'-Phosphoribosyl)-5-amino-4-imidazolecarboxamide + Diphosphate <=> 5-Amino-4-imidazolecarboxyamide + 5-Phospho-alpha-D-ribose 1-diphosphate (R04378, EC 2.4.2.7). Catalysed by adenine phosphoribosyltransferase: COO91_02314.
  Dimethylallyl diphosphate <=> tRNA containing 6-isopentenyladenosine. Dimethylallyl diphosphate + tRNA adenine <=> Diphosphate + tRNA containing 6-isopentenyladenosine (R01122, EC 2.5.1.75). Catalysed by tRNA dimethylallyltransferase: COO91_02582.
  3-Methyl-2-oxobutanoic acid <=> L-Valine. L-Valine + Pyruvate <=> 3-Methyl-2-oxobutanoic acid + L-Alanine (R01215, EC 2.6.1.66). Catalysed by valine--pyruvate aminotransferase: COO91_05196.
  3-Methyl-2-oxobutanoic acid <=> L-Valine. L-Valine + H2O + NAD+ <=> 3-Methyl-2-oxobutanoic acid + Ammonia + NADH + H+ (R01434, EC 1.4.1.9). Catalysed by leucine dehydrogenase: COO91_00774.
  (S)-3-Methyl-2-oxopentanoic acid <=> L-Isoleucine. L-Isoleucine + NAD+ + H2O <=> (S)-3-Methyl-2-oxopentanoic acid + Ammonia + NADH + H+ (R02196, EC 1.4.1.9). Catalysed by leucine dehydrogenase: COO91_00774.
  D-Fructose <=> D-Fructose 6-phosphate. ATP + D-Fructose <=> ADP + D-Fructose 6-phosphate (R00760, EC 2.7.1.4). Catalysed by fructokinase: COO91_04807.
  D-Fructose 1-phosphate <=> Glycerone phosphate. D-Fructose 1-phosphate <=> Glycerone phosphate + D-Glyceraldehyde (R02568, EC 4.1.2.13). Catalysed by fructose-bisphosphate aldolase, class II: COO91_03022; fructose-bisphosphate aldolase, class I: COO91_07008.
  alpha-D-Glucose <=> beta-D-Glucose (R01602, EC 5.1.3.3). Catalysed by aldose 1-epimerase: COO91_02973.
  beta-D-Glucose <=> beta-D-Glucose 6-phosphate. ATP + beta-D-Glucose <=> ADP + beta-D-Glucose 6-phosphate (R01600, EC 2.7.1.2). Catalysed by glucokinase: COO91_01605; glucokinase: COO91_05621, COO91_06886.
  beta-D-Glucose <=> beta-D-Glucose 6-phosphate. Polyphosphate + beta-D-Glucose <=> Polyphosphate + beta-D-Glucose 6-phosphate (R02187, EC 2.7.1.63). Catalysed by polyphosphate glucokinase: COO91_06204.
  CTP <=> CMP. CTP + H2O <=> CMP + Diphosphate (R00515, EC 3.6.1.-). Catalysed by nucleoside triphosphate pyrophosphatase: COO91_03599.
  CMP <=> Cytidine. CMP + H2O <=> Cytidine + Orthophosphate (R00511, EC 3.1.3.5). Catalysed by 5'/3'-nucleotidase: COO91_02180, COO91_02241; 5'-nucleotidase / UDP-sugar diphosphatase: COO91_08785.
  Uracil <=> Cytosine. Cytosine + H2O <=> Uracil + Ammonia (R00974, EC 3.5.4.1). Catalysed by cytosine/creatinine deaminase: COO91_00189.
  Malonate <=> Malonyl-CoA. ATP + Malonate + CoA <=> AMP + Diphosphate + Malonyl-CoA (R12300, EC 6.2.1.76, 6.2.1.-). Catalysed by malonyl-CoA/methylmalonyl-CoA synthetase: COO91_03131.
  CDP <=> CMP. ATP + CMP <=> ADP + CDP (R00512, EC 2.7.4.25). Catalysed by pantoate ligase / CMP/dCMP kinase: COO91_00329.
  CTP <=> dCTP. dCTP + Thioredoxin disulfide + H2O <=> CTP + Thioredoxin (R02022, EC 1.17.4.2). Catalysed by ribonucleotide reductase, class II: COO91_06145.
  dCTP <=> dUTP. dCTP + H2O <=> dUTP + Ammonia (R02325, EC 3.5.4.13). Catalysed by dCTP deaminase: COO91_03265, COO91_03266, COO91_07248.
  dUTP <=> UTP. dUTP + Thioredoxin disulfide + H2O <=> UTP + Thioredoxin (R02023, EC 1.17.4.2). Catalysed by ribonucleotide reductase, class II: COO91_06145.
  dUDP <=> dUMP. ATP + dUMP <=> ADP + dUDP (R02098, EC 2.7.4.9). Catalysed by dTMP kinase: COO91_02089.
  Glutaryl-CoA <=> Glutaconyl-1-CoA. Glutaryl-CoA + Acceptor <=> Glutaconyl-1-CoA + Reduced acceptor (R05579, EC 1.3.99.32). Catalysed by glutaryl-CoA dehydrogenase (non-decarboxylating): COO91_09462.
  L-Serine <=> 5,10-Methylenetetrahydromethanopterin. L-Serine + 5,6,7,8-Tetrahydromethanopterin <=> 5,10-Methylenetetrahydromethanopterin + Glycine + H2O (R09099, EC 2.1.2.1). Catalysed by glycine hydroxymethyltransferase: COO91_02661.
  Chitin <=> N-Acetyl-D-glucosamine. Chitin + H2O <=> N-Acetyl-D-glucosamine + Chitin (R01206, EC 3.2.1.14). Catalysed by chitinase: COO91_08536.
  N-Acetyl-D-glucosamine <=> N-Acetyl-D-mannosamine (R01207, EC 5.1.3.8). Catalysed by N-acylglucosamine 2-epimerase: COO91_05296.
  Chitin <=> Chitobiose. Chitin + H2O <=> Chitobiose + Chitin (R02334, EC 3.2.1.14). Catalysed by chitinase: COO91_08536.
  Chitobiose <=> N-Acetyl-D-glucosamine. Chitobiose + H2O <=> 2 N-Acetyl-D-glucosamine (R00022, EC 3.2.1.52). Catalysed by beta-N-acetylhexosaminidase: COO91_04683.
  Uroporphyrinogen I <=> Coproporphyrinogen I. Uroporphyrinogen I <=> Coproporphyrinogen I + 4 CO2 (R04972, EC 4.1.1.37). Catalysed by uroporphyrinogen decarboxylase: COO91_06340, COO91_11139.
  Protoporphyrin <=> Magnesium protoporphyrin. ATP + Protoporphyrin + Magnesium cation + H2O <=> ADP + Orthophosphate + Magnesium protoporphyrin + 2 H+ (R03877, EC 6.6.1.1). Catalysed by magnesium chelatase subunit H: COO91_04100, COO91_06769; magnesium chelatase subunit D: COO91_03514; magnesium chelatase subunit I: COO91_07328.
  Magnesium protoporphyrin <=> Magnesium protoporphyrin monomethyl ester. S-Adenosyl-L-methionine + Magnesium protoporphyrin <=> S-Adenosyl-L-homocysteine + Magnesium protoporphyrin monomethyl ester (R04237, EC 2.1.1.11). Catalysed by magnesium-protoporphyrin O-methyltransferase: COO91_05967.
  Links NADPH + Magnesium protoporphyrin monomethyl ester and NADP+ + Divinylprotochlorophyllide. Magnesium protoporphyrin monomethyl ester + 3 NADPH + 3 H+ + 3 Oxygen <=> Divinylprotochlorophyllide + 3 NADP+ + 5 H2O (R10068, EC 1.14.13.81). Catalysed by magnesium-protoporphyrin IX monomethyl ester (oxidative) cyclase: COO91_01779, COO91_03121.
  Protochlorophyllide <=> Chlorophyllide. Chlorophyllide + NADP+ <=> Protochlorophyllide + NADPH + H+ (R03845, EC 1.3.1.33). Catalysed by protochlorophyllide reductase: COO91_04669.
  Chlorophyllide <=> Chlorophyll a. Chlorophyllide + Phytyl diphosphate <=> Chlorophyll a + Diphosphate (R06284, EC 2.5.1.62). Catalysed by chlorophyll/bacteriochlorophyll a synthase: COO91_06421.
  Protochlorophyllide <=> Chlorophyllide. Chlorophyllide + Oxidized ferredoxin + 2 ADP + 2 Orthophosphate <=> Protochlorophyllide + Reduced ferredoxin + 2 ATP + 2 H2O (R06282, EC 1.3.7.7). Catalysed by light-independent protochlorophyllide reductase subunit L: COO91_06713; light-independent protochlorophyllide reductase subunit N: COO91_06715; light-independent protochlorophyllide reductase subunit B: COO91_03568.
  Divinylprotochlorophyllide <=> Protochlorophyllide. Protochlorophyllide + 2 Oxidized ferredoxin <=> Divinylprotochlorophyllide + 2 Reduced ferredoxin + 2 H+ (R11519, EC 1.3.7.13). Catalysed by 3,8-divinyl protochlorophyllide a 8-vinyl-reductase (ferredoxin): COO91_08888.
  Heme <=> Heme O. Heme + H2O + trans,trans-Farnesyl diphosphate <=> Heme O + Diphosphate (R07411, EC 2.5.1.141). Catalysed by heme o synthase: COO91_03030.
  Heme O <=> Heme A. Heme O + H2O + 2 Acceptor <=> Heme A + 2 Reduced acceptor (R07412, EC 1.17.99.9). Catalysed by heme a synthase: COO91_03029.
  Heme <=> Biliverdin. Heme + 6 Reduced ferredoxin + 3 Oxygen + 6 H+ <=> Biliverdin + Fe2+ + CO + 6 Oxidized ferredoxin + 3 H2O (R11579, EC 1.14.15.20). Catalysed by heme oxygenase (biliverdin-producing, ferredoxin): COO91_03120, COO91_05107.
  Hydroxyproline <=> L-1-Pyrroline-3-hydroxy-5-carboxylate. Hydroxyproline + NAD+ <=> L-1-Pyrroline-3-hydroxy-5-carboxylate + NADH + H+ (R03291, EC 1.5.1.2). Catalysed by pyrroline-5-carboxylate reductase: COO91_03216.
  Hydroxyproline <=> L-1-Pyrroline-3-hydroxy-5-carboxylate. Hydroxyproline + NADP+ <=> L-1-Pyrroline-3-hydroxy-5-carboxylate + NADPH + H+ (R03293, EC 1.5.1.2). Catalysed by pyrroline-5-carboxylate reductase: COO91_03216.
  UMP <=> UTP. UTP + H2O <=> UMP + Diphosphate (R00662, EC 3.6.1.-). Catalysed by nucleoside triphosphate pyrophosphatase: COO91_03599.
  UMP <=> Uridine. UMP + H2O <=> Uridine + Orthophosphate (R00963, EC 3.1.3.5). Catalysed by 5'/3'-nucleotidase: COO91_02180, COO91_02241; 5'-nucleotidase / UDP-sugar diphosphatase: COO91_08785.
  UMP <=> Uracil. UMP + Diphosphate <=> Uracil + 5-Phospho-alpha-D-ribose 1-diphosphate (R00966, EC 2.4.2.9). Catalysed by uracil phosphoribosyltransferase: COO91_04721; pyrimidine operon attenuation protein / uracil phosphoribosyltransferase: COO91_06816.
  Thiamin diphosphate <=> Thiamin monophosphate. Thiamin diphosphate + H2O <=> Thiamin monophosphate + Orthophosphate (R00615, EC 3.6.1.-). Catalysed by ribosome biogenesis GTPase / thiamine phosphate phosphatase: COO91_04981.
  Thiamin diphosphate <=> Thiamin triphosphate. Thiamin diphosphate + ADP <=> Thiamin triphosphate + AMP (R11319, EC 2.7.4.3). Catalysed by adenylate kinase: COO91_03263, COO91_06609.
  Inositol 1-phosphate <=> myo-Inositol. Inositol 1-phosphate + H2O <=> myo-Inositol + Orthophosphate (R01185, EC 3.1.3.25). Catalysed by myo-inositol-1(or 4)-monophosphatase: COO91_05663, COO91_06425.
  Menaquinone <=> Menaquinol. Menaquinone + H+ + NADH <=> Menaquinol + NAD+ (R02964, EC 1.6.5.2). Catalysed by NAD(P)H dehydrogenase (quinone): COO91_09406, COO91_09488.
  2-Polyprenyl-6-methoxyphenol <=> 2-Polyprenyl-6-methoxy-1,4-benzoquinone. 2-Polyprenyl-6-methoxyphenol + Oxygen <=> 2-Polyprenyl-6-methoxy-1,4-benzoquinone + H2O (R08773, EC 1.14.13.-). Catalysed by 2-octaprenyl-6-methoxyphenol hydroxylase: COO91_09041.
  L-Aspartate 4-semialdehyde <=> L-Homocysteine. Hydrogen sulfide + L-Aspartate 4-semialdehyde + 2 Reduced ferredoxin + 2 H+ <=> L-Homocysteine + H2O + 2 Oxidized ferredoxin (R12505, EC 2.8.1.16). Catalysed by L-aspartate semialdehyde sulfurtransferase: COO91_04664; L-aspartate semialdehyde sulfurtransferase ferredoxin: COO91_00211, COO91_01543.
  meso-2,6-Diaminoheptanedioate <=> UDP-N-acetylmuramoyl-L-alanyl-gamma-D-glutamyl-meso-2,6-diaminopimelate. ATP + UDP-N-acetylmuramoyl-L-alanyl-D-glutamate + meso-2,6-Diaminoheptanedioate <=> ADP + Orthophosphate + UDP-N-acetylmuramoyl-L-alanyl-gamma-D-glutamyl-meso-2,6-diaminopimelate (R02788, EC 6.3.2.13). Catalysed by UDP-N-acetylmuramoyl-L-alanyl-D-glutamate--2,6-diaminopimelate ligase: COO91_06131.
  UDP-N-acetylmuramoyl-L-alanyl-gamma-D-glutamyl-meso-2,6-diaminopimelate <=> UDP-N-acetylmuramoyl-L-alanyl-D-glutamyl-6-carboxy-L-lysyl-D-alanyl-D-alanine. ATP + UDP-N-acetylmuramoyl-L-alanyl-gamma-D-glutamyl-meso-2,6-diaminopimelate + D-Alanyl-D-alanine <=> ADP + Orthophosphate + UDP-N-acetylmuramoyl-L-alanyl-D-glutamyl-6-carboxy-L-lysyl-D-alanyl-D-alanine (R04617, EC 6.3.2.10). Catalysed by UDP-N-acetylmuramoyl-tripeptide--D-alanyl-D-alanine ligase: COO91_05997.
  UDP-N-acetylmuramoyl-L-alanyl-D-glutamyl-6-carboxy-L-lysyl-D-alanyl-D-alanine <=> Undecaprenyl-diphospho-N-acetylmuramoyl-L-alanyl-D-glutamyl-meso-2,6-diaminopimeloyl-D-alanyl-D-alanine. UDP-N-acetylmuramoyl-L-alanyl-D-glutamyl-6-carboxy-L-lysyl-D-alanyl-D-alanine + di-trans,poly-cis-Undecaprenyl phosphate <=> UMP + Undecaprenyl-diphospho-N-acetylmuramoyl-L-alanyl-D-glutamyl-meso-2,6-diaminopimeloyl-D-alanyl-D-alanine (R05630, EC 2.7.8.13). Catalysed by phospho-N-acetylmuramoyl-pentapeptide-transferase: COO91_04450.
  Undecaprenyl-diphospho-N-acetylmuramoyl-L-alanyl-D-glutamyl-meso-2,6-diaminopimeloyl-D-alanyl-D-alanine <=> Undecaprenyl-diphospho-N-acetylmuramoyl-(N-acetylglucosamine)-L-alanyl-D-glutamyl-meso-2,6-diaminopimeloyl-D-alanyl-D-alanine. Undecaprenyl-diphospho-N-acetylmuramoyl-L-alanyl-D-glutamyl-meso-2,6-diaminopimeloyl-D-alanyl-D-alanine + UDP-N-acetyl-alpha-D-glucosamine <=> Undecaprenyl-diphospho-N-acetylmuramoyl-(N-acetylglucosamine)-L-alanyl-D-glutamyl-meso-2,6-diaminopimeloyl-D-alanyl-D-alanine + UDP (R05032, EC 2.4.1.227). Catalysed by UDP-N-acetylglucosamine--N-acetylmuramyl-(pentapeptide) pyrophosphoryl-undecaprenol N-acetylglucosamine transferase: COO91_00142.
  Sucrose <=> D-Glucose + D-Fructose. Sucrose + H2O <=> D-Fructose + D-Glucose (R00801, EC 3.2.1.20). Catalysed by alpha-glucosidase: COO91_04184.
  alpha,alpha-Trehalose <=> D-Glucose. alpha,alpha-Trehalose + H2O <=> 2 D-Glucose (R00010, EC 3.2.1.28). Catalysed by alpha,alpha-trehalase: COO91_05848.
  UDP-glucose <=> Sucrose. UDP-glucose + D-Fructose <=> UDP + Sucrose (R00806, EC 2.4.1.13). Catalysed by sucrose synthase: COO91_03951, COO91_06208.
  Cellulose <=> Cellodextrin. Cellulose + H2O <=> Cellulose + Cellodextrin (R11307, EC 3.2.1.4). Catalysed by endoglucanase: COO91_04747.
  Cellodextrin <=> Cellobiose (R11308, EC 3.2.1.4). Catalysed by endoglucanase: COO91_04747.
  D-Glucuronolactone <=> D-Glucarate. D-Glucuronolactone + NAD+ + 2 H2O <=> D-Glucarate + NADH + H+ (R02957, EC 1.2.1.3). Catalysed by aldehyde dehydrogenase (NAD+): COO91_02351, COO91_02963.
  Indole-3-acetaldehyde <=> Indole-3-acetate. Indole-3-acetaldehyde + NAD+ + H2O <=> Indole-3-acetate + NADH + H+ (R02678, EC 1.2.1.3). Catalysed by aldehyde dehydrogenase (NAD+): COO91_02351, COO91_02963.
  (Indol-3-yl)acetamide <=> Indole-3-acetate. (Indol-3-yl)acetamide + H2O <=> Indole-3-acetate + Ammonia (R03096, EC 3.5.1.4). Catalysed by amidase: COO91_09014.
  3-Hydroxyanthranilate <=> Cinnavalininate. 2 3-Hydroxyanthranilate + 4 Oxygen <=> Cinnavalininate + 2 Superoxide + 2 Hydrogen peroxide + 2 H+ (R02670, EC 1.11.1.6). Catalysed by catalase: COO91_00221, COO91_05865.
  Nicotinate D-ribonucleotide <=> Nicotinate. Nicotinate D-ribonucleotide + Diphosphate + ADP + Orthophosphate <=> Nicotinate + 5-Phospho-alpha-D-ribose 1-diphosphate + ATP + H2O + H+ (R01724, EC 6.3.4.21). Catalysed by nicotinate phosphoribosyltransferase: COO91_05850.
  Nicotinate D-ribonucleotide <=> Nicotinate D-ribonucleoside. Nicotinate D-ribonucleotide + H2O <=> Nicotinate D-ribonucleoside + Orthophosphate (R03346, EC 3.1.3.5). Catalysed by 5'/3'-nucleotidase: COO91_02180, COO91_02241; 5'-nucleotidase / UDP-sugar diphosphatase: COO91_08785.
  NAD+ <=> NADP+. ATP + NAD+ <=> ADP + NADP+ (R00104, EC 2.7.1.23). Catalysed by NAD+ kinase: COO91_02988, COO91_05819.
  NAD+ <=> NADP+. NADPH + NAD+ + H+ <=> NADP+ + NADH + H+ (R13176, EC 7.1.1.1). Catalysed by proton-translocating NAD(P)+ transhydrogenase subunit alpha: COO91_05940, COO91_05942; proton-translocating NAD(P)+ transhydrogenase subunit beta: COO91_05939.
  dGDP <=> dGTP. dGTP + Pyruvate <=> dGDP + Phosphoenolpyruvate (R01858, EC 2.7.1.40). Catalysed by pyruvate kinase: COO91_00218, COO91_04750.
  dGDP <=> dGMP. ATP + dGMP <=> ADP + dGDP (R02090, EC 2.7.4.8). Catalysed by guanylate kinase: COO91_04548.
  dCDP <=> dCMP. ATP + dCMP <=> ADP + dCDP (R01665, EC 2.7.4.25). Catalysed by pantoate ligase / CMP/dCMP kinase: COO91_00329.
  4-Methyl-2-oxopentanoate <=> L-Leucine. L-Leucine + H2O + NAD+ <=> 4-Methyl-2-oxopentanoate + Ammonia + NADH + H+ (R01088, EC 1.4.1.9). Catalysed by leucine dehydrogenase: COO91_00774.
  L-Alanine <=> Pyruvate. L-Alanine + NAD+ + H2O <=> Pyruvate + Ammonia + NADH + H+ (R00396, EC 1.4.1.1). Catalysed by alanine dehydrogenase: COO91_04369.
  L-Alanine <=> D-Alanine (R00401, EC 5.1.1.1). Catalysed by alanine racemase: COO91_02975.
  4-Guanidinobutanamide <=> 4-Guanidinobutanoate. 4-Guanidinobutanamide + H2O <=> 4-Guanidinobutanoate + Ammonia (R03180, EC 3.5.1.4). Catalysed by amidase: COO91_09014.
  Indole <=> L-Tryptophan. L-Serine + Indole <=> L-Tryptophan + H2O (R00674, EC 4.2.1.20). Catalysed by tryptophan synthase alpha chain: COO91_00786, COO91_05142; tryptophan synthase beta chain: COO91_00788, COO91_06013.
  Pyridoxal phosphate <=> Pyridoxamine phosphate. Pyridoxamine phosphate + H2O + Oxygen <=> Pyridoxal phosphate + Ammonia + Hydrogen peroxide (R00277, EC 1.4.3.5). Catalysed by pyridoxamine 5'-phosphate oxidase: COO91_07224, COO91_07592.
  D-Glucono-1,5-lactone <=> beta-D-Glucose. beta-D-Glucose + NAD+ <=> D-Glucono-1,5-lactone + NADH + H+ (R01520, EC 1.1.1.47). Catalysed by glucose 1-dehydrogenase: COO91_05920.
  D-Glucono-1,5-lactone <=> beta-D-Glucose. beta-D-Glucose + NADP+ <=> D-Glucono-1,5-lactone + NADPH + H+ (R01521, EC 1.1.1.47). Catalysed by glucose 1-dehydrogenase: COO91_05920.
  D-Gluconic acid <=> 6-Phospho-D-gluconate. ATP + D-Gluconic acid <=> ADP + 6-Phospho-D-gluconate (R01737, EC 2.7.1.12). Catalysed by gluconokinase: COO91_08850.
  O-Phospho-L-serine <=> L-Cysteine. O-Phospho-L-serine + Hydrogen sulfide <=> L-Cysteine + Orthophosphate (R07274, EC 2.5.1.47). Catalysed by cysteine synthase: COO91_01548, COO91_05134, COO91_05594, COO91_06382.
  Thiamine <=> 5-(2-Hydroxyethyl)-4-methylthiazole + 4-Amino-5-hydroxymethyl-2-methylpyrimidine. Thiamine + H2O <=> 4-Amino-5-hydroxymethyl-2-methylpyrimidine + 5-(2-Hydroxyethyl)-4-methylthiazole + H+ (R02133, EC 3.5.99.2). Catalysed by thiaminase (transcriptional activator TenA): COO91_04084.
  N-Formyl-4-amino-5-aminomethyl-2-methylpyrimidine <=> 4-Amino-5-aminomethyl-2-methylpyrimidine. N-Formyl-4-amino-5-aminomethyl-2-methylpyrimidine + H2O <=> 4-Amino-5-aminomethyl-2-methylpyrimidine + Formate (R11313, EC 3.5.1.-). Catalysed by formylaminopyrimidine deformylase / aminopyrimidine aminohydrolase: COO91_08442.
  4-Amino-5-aminomethyl-2-methylpyrimidine <=> 4-Amino-5-hydroxymethyl-2-methylpyrimidine. 4-Amino-5-aminomethyl-2-methylpyrimidine + H2O <=> 4-Amino-5-hydroxymethyl-2-methylpyrimidine + Ammonia (R09993, EC 3.5.99.2, 3.5.99.-). Catalysed by thiaminase (transcriptional activator TenA): COO91_04084; formylaminopyrimidine deformylase / aminopyrimidine aminohydrolase: COO91_08442.
  dTTP <=> dTMP. dTTP + H2O <=> dTMP + Diphosphate (R11323, EC 3.6.1.-). Catalysed by nucleoside triphosphate pyrophosphatase: COO91_03599.
  Thymidine <=> dTMP. dTMP + H2O <=> Thymidine + Orthophosphate (R01569, EC 3.1.3.5). Catalysed by 5'/3'-nucleotidase: COO91_02180, COO91_02241; 5'-nucleotidase / UDP-sugar diphosphatase: COO91_08785.
  7,8-Diaminononanoate <=> 8-Amino-7-(carboxyamino)nonanoate. 7,8-Diaminononanoate + CO2 <=> 8-Amino-7-(carboxyamino)nonanoate (R12933, EC 6.3.3.3). Catalysed by dethiobiotin synthetase: COO91_07563.
  Biotin <=> Biotinyl-5'-AMP. ATP + Biotin <=> Diphosphate + Biotinyl-5'-AMP (R01074, EC 6.3.4.15). Catalysed by BirA family transcriptional regulator, biotin operon repressor / biotin---[acetyl-CoA-carboxylase] ligase: COO91_06666.
  Biotinyl-5'-AMP <=> Holo-[carboxylase]. Biotinyl-5'-AMP + Apo-[carboxylase] <=> AMP + Holo-[carboxylase] (R05145, EC 6.3.4.15). Catalysed by BirA family transcriptional regulator, biotin operon repressor / biotin---[acetyl-CoA-carboxylase] ligase: COO91_06666.
  Urea <=> Urea-1-carboxylate. ATP + Urea + HCO3- <=> ADP + Orthophosphate + Urea-1-carboxylate (R00774, EC 6.3.4.6). Catalysed by urea/guanidine carboxylase: COO91_01095.
  Urea-1-carboxylate <=> CO2. Urea-1-carboxylate + H2O <=> 2 CO2 + 2 Ammonia (R00005, EC 3.5.1.54). Catalysed by allophanate hydrolase: COO91_01094.
  Urea <=> HCO3-. Urea + 2 H2O <=> HCO3- + 2 Ammonia (R13420, EC 3.5.1.5). Catalysed by urease subunit alpha: COO91_02346; urease subunit beta: COO91_02345; urease subunit gamma: COO91_02344.
  HCO3- <=> CO2. HCO3- + H+ <=> CO2 + H2O (R10092, EC 4.2.1.1). Catalysed by carbonic anhydrase: COO91_00485, COO91_00550, COO91_00934, COO91_05354, COO91_07983.
  Starch <=> Dextrin. Starch <=> Dextrin + Maltose (R02112, EC 3.2.1.133). Catalysed by cyclomaltodextrinase / maltogenic alpha-amylase / neopullulanase: COO91_05087.
  Starch <=> Cyclomaltodextrin (R11260, EC 2.4.1.19). Catalysed by cyclomaltodextrin glucanotransferase: COO91_05356.
  Cyclomaltodextrin <=> Maltodextrin. Cyclomaltodextrin + H2O <=> Maltodextrin (R03122, EC 3.2.1.54). Catalysed by cyclomaltodextrinase / maltogenic alpha-amylase / neopullulanase: COO91_05087.
  Maltodextrin <=> Maltose. Maltodextrin + H2O <=> Maltose (R11262, EC 3.2.1.133). Catalysed by cyclomaltodextrinase / maltogenic alpha-amylase / neopullulanase: COO91_05087.
  Maltose <=> D-Glucose. Maltose + H2O <=> 2 D-Glucose (R00028, EC 3.2.1.20). Catalysed by alpha-glucosidase: COO91_04184.
  Maltose <=> D-Glucose. Amylose + n D-Glucose <=> n Maltose (R05196, EC 2.4.1.25). Catalysed by 4-alpha-glucanotransferase: COO91_02752.
  4a-Hydroxytetrahydrobiopterin <=> Dihydrobiopterin. 4a-Hydroxytetrahydrobiopterin <=> Dihydrobiopterin + H2O (R04734, EC 4.2.1.96). Catalysed by 4a-hydroxytetrahydrobiopterin dehydratase: COO91_06384.
  L-Ornithine <=> L-Proline. L-Ornithine <=> L-Proline + Ammonia (R00671, EC 4.3.1.12). Catalysed by arginine dihydrolase / ornithine cyclodeaminase: COO91_00179.
  N-Acylsphingosine <=> Glucosylceramide. Glucosylceramide + H2O <=> D-Glucose + N-Acylsphingosine (R01498, EC 3.2.1.45). Catalysed by non-lysosomal glucosylceramidase: COO91_05911.
  Reduced FMN <=> FMN. Reduced FMN + NADP+ <=> FMN + NADPH + H+ (R05706, EC 1.5.1.38). Catalysed by FMN reductase: COO91_07984.
  Reduced FMN <=> Prenylated FMNH2. Dimethylallyl phosphate + Reduced FMN <=> Prenylated FMNH2 + Orthophosphate (R11225, EC 2.5.1.129). Catalysed by flavin prenyltransferase: COO91_07408.
  S-(Hydroxymethyl)glutathione <=> S-Formylglutathione. S-(Hydroxymethyl)glutathione + NAD+ <=> S-Formylglutathione + NADH + H+ (R06983, EC 1.1.1.284). Catalysed by S-(hydroxymethyl)glutathione dehydrogenase / alcohol dehydrogenase: COO91_05194.
  S-Formylglutathione <=> Formate. S-Formylglutathione + H2O <=> Formate + Glutathione (R00527, EC 3.1.2.12). Catalysed by S-formylglutathione hydrolase: COO91_05207.
  Molybdoenzyme molybdenum cofactor <=> Guanylyl molybdenum cofactor. Molybdoenzyme molybdenum cofactor + GTP <=> Guanylyl molybdenum cofactor + Diphosphate (R11581, EC 2.7.7.77). Catalysed by molybdenum cofactor guanylyltransferase: COO91_07417.
  5-Oxoproline <=> L-Glutamate. ATP + 5-Oxoproline + 2 H2O <=> ADP + Orthophosphate + L-Glutamate (R00251, EC 3.5.2.9). Catalysed by 5-oxoprolinase (ATP-hydrolysing): COO91_02085.
  Propanoate <=> Propanoyl-CoA. ATP + Propanoate + CoA <=> AMP + Diphosphate + Propanoyl-CoA (R00925, EC 6.2.1.1). Catalysed by acetyl-CoA synthetase: COO91_07241.
  Propanoate <=> Propanoyl phosphate. ATP + Propanoate <=> ADP + Propanoyl phosphate (R01353, EC 2.7.2.1). Catalysed by acetate kinase: COO91_03732.
  D-Tagatose 6-phosphate <=> D-Tagatose 1,6-bisphosphate. D-Tagatose 6-phosphate + ATP <=> D-Tagatose 1,6-bisphosphate + ADP (R03236, EC 2.7.1.11). Catalysed by ATP-dependent phosphofructokinase / diphosphate-dependent phosphofructokinase: COO91_05693.
  myo-Inositol 4-phosphate <=> myo-Inositol. myo-Inositol 4-phosphate + H2O <=> myo-Inositol + Orthophosphate (R01186, EC 3.1.3.25). Catalysed by myo-inositol-1(or 4)-monophosphatase: COO91_05663, COO91_06425.
  Glycerone <=> Glycerone phosphate. Phosphoenolpyruvate + Glycerone <=> Pyruvate + Glycerone phosphate (R01012, EC 2.7.1.121). Catalysed by phosphoenolpyruvate---glycerone phosphotransferase subunit DhaK: COO91_03036; phosphoenolpyruvate---glycerone phosphotransferase subunit DhaL: COO91_03037.
  4-Aminobutyraldehyde <=> 4-Aminobutanoate. 4-Aminobutyraldehyde + NADP+ + H2O <=> 4-Aminobutanoate + NADPH + H+ (R01986, EC 1.2.1.3). Catalysed by aldehyde dehydrogenase (NAD+): COO91_02351, COO91_02963.
  4-Aminobutyraldehyde <=> 4-Aminobutanoate. 4-Aminobutyraldehyde + NAD+ + H2O <=> 4-Aminobutanoate + NADH + H+ (R02549, EC 1.2.1.3). Catalysed by aldehyde dehydrogenase (NAD+): COO91_02351, COO91_02963.
  3,4-Dihydroxymandelaldehyde <=> 3,4-Dihydroxyphenylethyleneglycol. 3,4-Dihydroxyphenylethyleneglycol + NAD+ <=> 3,4-Dihydroxymandelaldehyde + NADH + H+ (R04880, EC 1.1.1.1). Catalysed by S-(hydroxymethyl)glutathione dehydrogenase / alcohol dehydrogenase: COO91_05194.
  Creatinine <=> Creatine. Creatinine + H2O <=> Creatine (R01884, EC 3.5.2.10). Catalysed by creatinine amidohydrolase: COO91_02483.
  Creatinine <=> N-Methylhydantoin. Creatinine + H2O <=> N-Methylhydantoin + Ammonia (R02922, EC 3.5.4.21). Catalysed by cytosine/creatinine deaminase: COO91_00189.
  N-Methylhydantoin <=> N-Carbamoylsarcosine. ATP + N-Methylhydantoin + 2 H2O <=> ADP + Orthophosphate + N-Carbamoylsarcosine (R03187, EC 3.5.2.14). Catalysed by N-methylhydantoinase B: COO91_02083.
  L-Glutamate 5-semialdehyde <=> L-Glutamate. L-Glutamate 5-semialdehyde + NAD+ + H2O <=> L-Glutamate + NADH + H+ (R00245, EC 1.2.1.88). Catalysed by RHH-type transcriptional regulator, proline utilization regulon repressor / proline dehydrogenase / delta 1-pyrroline-5-carboxylate dehydrogenase: COO91_01507.
  3'-Phosphoadenylyl sulfate <=> Adenylyl sulfate. 3'-Phosphoadenylyl sulfate + H2O <=> Adenylyl sulfate + Orthophosphate (R00508, EC 3.1.3.7). Catalysed by 3'(2'), 5'-bisphosphate nucleotidase: COO91_07577.
  UDP-L-arabinose <=> UDP-L-arabinofuranose (R09009, EC 5.4.99.9). Catalysed by UDP-galactopyranose mutase: COO91_01217, COO91_07514.
  sn-Glycerol 3-phosphate <=> Glycerone phosphate. sn-Glycerol 3-phosphate + NAD+ <=> Glycerone phosphate + NADH + H+ (R00842, EC 1.1.1.94). Catalysed by glycerol-3-phosphate dehydrogenase (NAD(P)+): COO91_00574.
  sn-Glycerol 3-phosphate <=> Glycerone phosphate. sn-Glycerol 3-phosphate + NADP+ <=> Glycerone phosphate + NADPH + H+ (R00844, EC 1.1.1.94). Catalysed by glycerol-3-phosphate dehydrogenase (NAD(P)+): COO91_00574.
  sn-Glycerol 3-phosphate <=> Glycerol. ATP + Glycerol <=> ADP + sn-Glycerol 3-phosphate (R00847, EC 2.7.1.30). Catalysed by glycerol kinase: COO91_06055.
  sn-Glycerol 3-phosphate <=> 1-Acyl-sn-glycerol 3-phosphate. Acyl phosphate + sn-Glycerol 3-phosphate <=> 1-Acyl-sn-glycerol 3-phosphate + Orthophosphate (R12241, EC 2.3.1.275). Catalysed by acyl phosphate:glycerol-3-phosphate acyltransferase: COO91_04764.
  1,2-Diacyl-sn-glycerol <=> Phosphatidate. ATP + 1,2-Diacyl-sn-glycerol <=> ADP + Phosphatidate (R02240, EC 2.7.1.107). Catalysed by diacylglycerol kinase (ATP): COO91_03524.
  1,2-Diacyl-sn-glycerol <=> 3-D-Glucosyl-1,2-diacylglycerol. UDP-glucose + 1,2-Diacyl-sn-glycerol <=> UDP + 3-D-Glucosyl-1,2-diacylglycerol (R02689, EC 2.4.1.336). Catalysed by 1,2-diacylglycerol 3-beta-glucosyltransferase: COO91_06755.
  3-D-Glucosyl-1,2-diacylglycerol <=> 1,2-Diacyl-3-beta-D-galactosyl-sn-glycerol (R11080, EC 5.1.3.34). Catalysed by monoglucosyldiacylglycerol epimerase: COO91_00371.
  N-Acetyl-D-glucosamine 6-phosphate <=> D-Glucosamine 6-phosphate. N-Acetyl-D-glucosamine 6-phosphate + H2O <=> D-Glucosamine 6-phosphate + Acetate (R02059, EC 3.5.1.25). Catalysed by N-acetylglucosamine-6-phosphate deacetylase: COO91_01532.
  N-Acetyl-D-glucosamine 6-phosphate <=> N-Acetylmuramic acid 6-phosphate. (R)-Lactate + N-Acetyl-D-glucosamine 6-phosphate <=> N-Acetylmuramic acid 6-phosphate + H2O (R08555, EC 4.2.1.126). Catalysed by N-acetylmuramic acid 6-phosphate etherase: COO91_00648.
  Phytic acid <=> D-myo-Inositol 1,2,4,5,6-pentakisphosphate. Phytic acid + H2O <=> D-myo-Inositol 1,2,4,5,6-pentakisphosphate + Orthophosphate (R03371, EC 3.1.3.8). Catalysed by 3-phytase: COO91_00480.

This pathway is Metabolic pathways - Nostoc flagelliforme.
KEGG pathway nfl01100
